# Starch and sucrose metabolism - Yersinia enterocolitica subsp. palearctica Y11 (serotype:0:3)
KEGG pathway yey00500
Organism: Yersinia enterocolitica subsp. palearctica Y11 (serotype:0:3) (Prokaryotes > Bacteria > Enterobacteria > Yersinia)
Genes are placed on KEGG's reference pathway by orthology. The organism may not use every step.
Class: Metabolism > Carbohydrate metabolism

Glycogen biosynthesis, glucose-1P => glycogen/starch (module M00854, complete in this genome)
1. D-Glucose 1-phosphate => UDP-glucose. UTP + D-Glucose 1-phosphate <=> Diphosphate + UDP-glucose (R00289, EC 2.7.7.9). Catalysed by UTP--glucose-1-phosphate uridylyltransferase: Y11_16621, Y11_16631.
2. UDP-glucose => Amylose. Reaction R00292. No gene is listed for this step.
3. From the substrate of step 1: D-Glucose 1-phosphate => ADP-glucose. ATP + D-Glucose 1-phosphate <=> Diphosphate + ADP-glucose (R00948, EC 2.7.7.27). Catalysed by glucose-1-phosphate adenylyltransferase: Y11_14901, Y11_31861.
4. ADP-glucose => Amylose. ADP-glucose + Amylose <=> ADP + Amylose (R02421, EC 2.4.1.21). Catalysed by starch synthase: Y11_31871.
5. Amylose <=> Starch (R02110, EC 2.4.1.18). Catalysed by 1,4-alpha-glucan branching enzyme: Y11_31841.

Glycogen degradation, glycogen => glucose-6P (module M00855, complete in this genome)
1. Starch => D-Glucose 1-phosphate. Starch + Orthophosphate <=> Amylose + D-Glucose 1-phosphate (R02111, EC 2.4.1.1). Catalysed by glycogen phosphorylase: Y11_31881, Y11_31961; 4-alpha-glucanotransferase: Y11_31971; glycogen debranching enzyme: Y11_31851.
2. D-Glucose 1-phosphate <=> D-Glucose 6-phosphate (R08639, EC 5.4.2.2). Catalysed by phosphoglucomutase: Y11_18871.

Further reactions
- D-Glucose => D-Glucose 6-phosphate. ATP + D-Glucose <=> ADP + D-Glucose 6-phosphate (R00299, EC 2.7.1.2). Catalysed by glucokinase: Y11_00921.
- D-Glucose 6-phosphate <=> D-Fructose 6-phosphate (R00771, EC 5.3.1.9). Catalysed by glucose-6-phosphate isomerase: Y11_27761.
- alpha,alpha'-Trehalose 6-phosphate => D-Glucose + D-Glucose 6-phosphate. H2O + alpha,alpha'-Trehalose 6-phosphate <=> D-Glucose + D-Glucose 6-phosphate (R00837, EC 3.2.1.122, 3.2.1.93). Catalysed by trehalose-6-phosphate hydrolase: Y11_26641; maltose-6'-phosphate glucosidase: Y11_21231.
- alpha,alpha-Trehalose => alpha,alpha'-Trehalose 6-phosphate. alpha,alpha-Trehalose + Protein N(pi)-phospho-L-histidine <=> alpha,alpha'-Trehalose 6-phosphate + Protein histidine (R02780, EC 2.7.1.201). Catalysed by sugar PTS system EIIA component: Y11_00721; trehalose PTS system EIIBC or EIIBCA component: PTS system (Y11_26651).
- Cellobiose => 6-Phospho-beta-D-glucosyl-(1,4)-D-glucose. Protein N(pi)-phospho-L-histidine + Cellobiose <=> Protein histidine + 6-Phospho-beta-D-glucosyl-(1,4)-D-glucose (R11172, EC 2.7.1.205). Catalysed by cellobiose PTS system EIIA component: Y11_42041, Y11_30881, Y11_01591; cellobiose PTS system EIIB component: Y11_42011, Y11_30861, Y11_01621; cellobiose PTS system EIIC component: Y11_42021, Y11_30851, Y11_30871, Y11_01611.
- 6-Phospho-beta-D-glucosyl-(1,4)-D-glucose => D-Glucose 6-phosphate + D-Glucose. 6-Phospho-beta-D-glucosyl-(1,4)-D-glucose + H2O <=> D-Glucose + D-Glucose 6-phosphate (R00839, EC 3.2.1.86). Catalysed by 6-phospho-beta-glucosidase: Y11_32481; 6-phospho-beta-glucosidase: Y11_01601, Y11_01241, Y11_42031, Y11_30811, Y11_02901.
- Starch <=> Dextrin + Maltose (R02112, EC 3.2.1.1). Catalysed by alpha-amylase: Y11_13591, Y11_30231.
- Maltose => D-Glucose. Maltose + H2O <=> 2 D-Glucose (R00028, EC 3.2.1.20). Catalysed by alpha-glucosidase: Y11_20981.
- Maltose => Maltose 6'-phosphate. Protein N(pi)-phospho-L-histidine + Maltose <=> Protein histidine + Maltose 6'-phosphate (R04111, EC 2.7.1.208). Catalysed by alpha-glucoside PTS system EIICB component: PTS system (Y11_21241); sugar PTS system EIIA component: Y11_00721; maltose/glucose PTS system EIICB component: PTS system (Y11_10011).
- Maltose 6'-phosphate => D-Glucose + D-Glucose 6-phosphate. H2O + Maltose 6'-phosphate <=> D-Glucose + D-Glucose 6-phosphate (R00838, EC 3.2.1.122). Catalysed by maltose-6'-phosphate glucosidase: Y11_21231.
- Maltose => D-Glucose + Amylose. Amylose + n D-Glucose <=> n Maltose (R05196, EC 2.4.1.25). Catalysed by 4-alpha-glucanotransferase: Y11_31971.
- Maltodextrin => Maltose. Maltodextrin + H2O <=> Maltose (R11262, EC 3.2.1.1). Catalysed by alpha-amylase: Y11_13591, Y11_30231.
- Sucrose => D-Glucose + D-Fructose. Sucrose + H2O <=> D-Fructose + D-Glucose (R00801, EC 3.2.1.20, 3.2.1.26). Catalysed by alpha-glucosidase: Y11_20981; beta-fructofuranosidase: Y11_05801, Y11_37841.
- D-Fructose => D-Fructose 6-phosphate. ATP + D-Fructose <=> ADP + D-Fructose 6-phosphate (R00760, EC 2.7.1.4). Catalysed by fructokinase: Y11_30891, Y11_21061, Y11_37871.
- Sucrose => Sucrose 6-phosphate. Sucrose + Protein N(pi)-phospho-L-histidine <=> Sucrose 6-phosphate + Protein histidine (R00811, EC 2.7.1.211). Catalysed by sucrose PTS system EIIBCA or EIIBC component: PTS system (Y11_37851).
- Sucrose 6-phosphate => D-Fructose + D-Glucose 6-phosphate. Sucrose 6-phosphate + H2O <=> D-Fructose + D-Glucose 6-phosphate (R03921, EC 3.2.1.26). Catalysed by beta-fructofuranosidase: Y11_05801, Y11_37841.
- UDP-glucose => Cellulose. UDP-glucose + Cellulose <=> UDP + Cellulose (R02889, EC 2.4.1.12). Catalysed by cellulose synthase (UDP-forming): Y11_31201.

Compounds on the reference map, across all species
UDP-glucose; D-Glucose; D-Fructose 6-phosphate; Sucrose; D-Glucose 6-phosphate; D-Fructose; D-Glucose 1-phosphate; Cellobiose; Maltose; Isomaltose; Starch; Dextran; GDP-glucose; ADP-glucose; CDP-glucose; beta-D-Glucose 1-phosphate; alpha,alpha'-Trehalose 6-phosphate; Amylose; Dextrin; Cellulose; beta-D-Glucoside; 1,3-beta-D-Glucan; Cyclomaltodextrin; alpha,alpha-Trehalose; alpha-D-Glucose 1,6-bisphosphate; Levanbiose; Cellodextrin; Maltodextrin; Sucrose 6'-phosphate; Maltose 6'-phosphate; (2,1-beta-D-Fructosyl)n; 6-Phospho-beta-D-glucosyl-(1,4)-D-glucose; 3-Ketosucrose; Levan; 1-alpha-D-[(1->4)-alpha-D-Glucosyl](n-1)-alpha-D-glucopyranoside; Sucrose 6-phosphate; alpha-Maltose 1-phosphate

Modules complete in this genome
- Glycogen degradation, glycogen => glucose-6P (M00855)
- Glycogen biosynthesis, glucose-1P => glycogen/starch (M00854)

Related pathways
- Glycolysis / Gluconeogenesis; Mycolic acid biosynthesis; Amino sugar and nucleotide sugar metabolism
